Organism: Mus musculus
Category: Metabolite Pathway / Metabolic

Reactions among these elements
1. Dihydroxyacetone phosphate + NADH => Glycerol 3-phosphate + NAD; catalysed by Glycerol-3-phosphate dehydrogenase [NAD(+)], cytoplasmic (Gpd1)
2. Isotetracosanoyl-CoA + Glycerol 3-phosphate => Coenzyme A + LysoPA(i-24:0/0:0); catalysed by Glycerol-3-phosphate acyltransferase (Gpam)
3. LysoPA(i-24:0/0:0) + Octanoyl-CoA => Coenzyme A + PA(i-24:0/8:0); catalysed by 1-Acyl-sn-glycerol-3-phosphate acyltransferase
4. PA(i-24:0/8:0) + Water => DG(i-24:0/8:0/0:0) + Phosphate; catalysed by Phosphatidate phosphatase
5. DG(i-24:0/8:0/0:0) + Isododecanoyl-CoA => TG(i-24:0/8:0/i-12:0) + Coenzyme A; catalysed by Diacylglycerol O-acyltransferase

Proteins
Glycerol-3-phosphate dehydrogenase [NAD(+)], cytoplasmic (Gpd1, P13707)

Metabolites
Coenzyme A; DG(i-24:0/8:0/0:0); Dihydroxyacetone phosphate; Glycerol 3-phosphate; Hydrogen Ion; Isododecanoyl-CoA; Isotetracosanoyl-CoA; LysoPA(i-24:0/0:0); NAD; NADH; Octanoyl-CoA; PA(i-24:0/8:0); Phosphate; TG(i-24:0/8:0/i-12:0); Water

Summary
A triglyceride (TG, triacylglycerol, TAG, or triacylglyceride) is an ester derived from glycerol and three fatty acids. Triglycerides are the main constituents of body fat in humans and other animals, as well as vegetable fat. They are also present in the blood to enable the bidirectional transference of adipose fat and blood glucose from the liver, and are a major component of human skin oils. (Wikipedia) De novo biosynthesis of triglycerides is also known as the phosphatidic acid pathway, and it is mainly associated with the liver and adipose tissue. All membrane-localized enzymes are coloured dark green in the image. First, dihydroxyacetone phosphate (or glycerone phosphate) from glycolysis is used by the cytosolic enzyme glycerol-3-phosphate dehydrogenase [NAD(+)] to synthesize sn-glycerol 3-phosphate. Second, the mitochondrial outer membrane enzyme glycerol-3-phosphate acyltransferase esterifies an acyl-group to the sn-1 position of sn-glycerol 3-phosphate to form 1-acyl-sn-glycerol 3-phosphate (lysophosphatidic acid or LPA). The next three steps are localized to the endoplasmic reticulum membrane. The enzyme 1-acyl-sn-glycerol-3-phosphate acyltransferase converts LPA into phosphatidic acid (1,2-diacyl-sn-glycerol 3-phosphate) by esterifying an acyl-group to the sn-2 position of the glycerol backbone. Next, magnesium-dependent phosphatidate phosphatase catalyzes the conversion of phosphatidic acid into diacylglycerol. Last, the enzyme diacylglycerol O-acyltransferase synthesizes triacylglycerol from diacylglycerol and a fatty acyl-CoA.

References
PMID 3027100, PMID 3755721, PMID 3015943, PMID 1721057, PMID 16682971, PMID 16141072, PMID 9299423, PMID 14656967, PMID 15367102, PMID 11792863, PMID 11138012, PMID 9789033

Pathway: De Novo Triacylglycerol Biosynthesis TG(i-24:0/8:0/i-12:0) (SMP0149696)